SRR9206504.asm1 (Gibbons-Lab/2021_microbiome_course_data): Other Amino Acid Metabolism
Organism: an organism or community that the file does not name
3 reactions and 2 genes.
The model file names no subsystems; reactions are grouped by the subsystem or pathway that their identifiers have in BiGG, VMH, KEGG or MetaCyc, so a group may be only a fragment of its pathway.

- Acetamide + H2O -> Acetate + Ammonium in the cytosol. Amidase (EC 3.5.1.4), encoded by k141_88_142.
- Choline + NAD+ -> Betaine aldehyde + H+ + NADH in the cytosol. Choline dehydrogenase (EC 1.1.1.1), encoded by k141_82_420.
- H+ + Ammonium hydroxide <-> H2O + Ammonium in the cytosol. NH4OH dissociation, no gene assigned.